# De Novo Triacylglycerol Biosynthesis TG(21:0/14:0/8:0) (SMP0104668, PW105709)

Organism: Rattus norvegicus
Category: Metabolic

## Description
A triglyceride (TG, triacylglycerol, TAG, or triacylglyceride) is an ester derived from glycerol and three fatty acids. Triglycerides are the main constituents of body fat in humans and other animals, as well as vegetable fat. They are also present in the blood to enable the bidirectional transference of adipose fat and blood glucose from the liver, and are a major component of human skin oils (Wikipedia). De novo biosynthesis of triglycerides is also known as the phosphatidic acid pathway, and it is mainly associated with the liver and adipose tissue. All membrane-localized enzymes are coloured dark green in the image. First, dihydroxyacetone phosphate (or glycerone phosphate) from glycolysis is used by the cytosolic enzyme glycerol-3-phosphate dehydrogenase [NAD(+)] to synthesize sn-glycerol 3-phosphate. Second, the mitochondrial outer membrane enzyme glycerol-3-phosphate acyltransferase esterifies an acyl-group to the sn-1 position of sn-glycerol 3-phosphate to form 1-acyl-sn-glycerol 3-phosphate (lysophosphatidic acid or LPA). The next three steps are localized to the endoplasmic reticulum membrane. The enzyme 1-acyl-sn-glycerol-3-phosphate acyltransferase converts LPA into phosphatidic acid (1,2-diacyl-sn-glycerol 3-phosphate) by esterifying an acyl-group to the sn-2 position of the glycerol backbone. Next, magnesium-dependent phosphatidate phosphatase catalyzes the conversion of phosphatidic acid into diacylglycerol. Last, the enzyme diacylglycerol O-acyltransferase synthesizes triacylglycerol from diacylglycerol and a fatty acyl-CoA.

## Reactions
1. NADH + Dihydroxyacetone phosphate + Hydrogen Ion => NAD + Glycerol 3-phosphate; catalyst: Glycerol-3-phosphate dehydrogenase [NAD(+)], cytoplasmic (Gpd1l)
2. Heneicosanoyl-CoA + Glycerol 3-phosphate => Coenzyme A + LPA(21:0/0:0); catalyst: Glycerol-3-phosphate acyltransferase 2, mitochondrial (Gpat2)
3. Transport: LPA(21:0/0:0) [Mitochondrial Outer Membrane] => LPA(21:0/0:0) [Endoplasmic Reticulum Membrane]
4. LPA(21:0/0:0) + Tetradecanoyl-CoA => Coenzyme A + PA(21:0/14:0); catalyst: 1-acylglycerol-3-phosphate O-acyltransferase 1
5. Water + PA(21:0/14:0) => DG(21:0/14:0/0:0) + Phosphate; catalyst: Lipin 2
6. DG(21:0/14:0/0:0) + Octanoyl-CoA => Coenzyme A + TG(21:0/14:0/8:0); catalyst: Diacylglycerol O-acyltransferase (Dgat1)

## Linked pathways
Glycolysis via Dihydroxyacetone phosphate

## Proteins
Glycerol-3-phosphate dehydrogenase [NAD(+)] (Gpd1l, D3ZAP9); Glycerol-3-phosphate acyltransferase 2, mitochondrial (Gpat2, D3ZI76); 1-acylglycerol-3-phosphate O-acyltransferase 1; Lipin 2; Diacylglycerol O-acyltransferase 1 (Dgat1, Q9ERM3)

## Metabolites
Coenzyme A; DG(21:0/14:0/0:0); Dihydroxyacetone phosphate; Glycerol 3-phosphate; Heneicosanoyl-CoA; Hydrogen Ion; LPA(21:0/0:0); NAD; NADH; Octanoyl-CoA; PA(21:0/14:0); Phosphate; TG(21:0/14:0/8:0); Tetradecanoyl-CoA; Water